AGORA2 Salmonella enterica enterica sv Typhimurium LT2: Nucleotide interconversion
Organism: Salmonella enterica enterica sv Typhimurium LT2
78 reactions and 45 genes.

1. 2,3-Cyclic UMP 3-nucleotidohydrolase (23PDE2), EC 3.1.4.16
   2,3-cyclic UMP(1-) + H2O -> 3-UMP(2-) + H+  (cytosol)
   Genes: 99287.1.peg.4237
   MetaNetX MNXR34

2. 2,3-Cyclic CMP 3-nucleotidohydrolase (23PDE4), EC 3.1.4.16
   2,3-Cyclic CMP + H2O -> 3-cmp + H+  (cytosol)
   Genes: 99287.1.peg.4237
   MetaNetX MNXR35

3. 2,3-Cyclic AMP 3-nucleotidohydrolase (23PDE7), EC 3.1.4.16
   2,3-Cyclic AMP + H2O -> 3-AMP(2-) + H+  (cytosol)
   Genes: 99287.1.peg.4237
   MetaNetX MNXR36

4. 2,3-Cyclic GMP 3-nucleotidohydrolase (23PDE9), EC 3.1.4.16
   2,3-Cyclic GMP + H2O -> 3-GMP + H+  (cytosol)
   Genes: 99287.1.peg.4237
   MetaNetX MNXR37

5. Adenylate Kinase (ADK1), EC 2.7.4.3
   AMP + ATP <-> 2 ADP  (cytosol)
   Genes: 99287.12.521_17.peg
   Rhea 12976; KEGG R00127; MetaNetX MNXR95450

6. Adentylate Kinase (GTP) (ADK3), EC 2.7.4.10, 2.7.4.4
   AMP + GTP <-> ADP + GDP  (cytosol)
   Genes: 99287.12.521_17.peg
   MetaNetX MNXR95452

7. Adenylate Cyclase (ADNCYC), EC 4.6.1.1
   ATP -> 3,5-cyclic AMP(1-) + Diphosphate  (cytosol)
   Genes: 99287.1.peg.3093 or 99287.1.peg.3799
   Rhea 15392; KEGG R00089; MetaNetX MNXR95444

8. ADPribose Diphosphatase (ADPRDP), EC 3.6.1.13
   ADPribose + H2O -> AMP + 2 H+ + alpha-D-Ribose 5-phosphate  (cytosol)
   Genes: 99287.1.peg.3076
   MetaNetX MNXR95480

9. Adenylyl-Selenate Kinase (ADSELK), EC 2.7.1.25
   Adenylylselenate + ATP -> 3-Phosphoadenylylselenate + ADP + H+  (cytosol)
   Genes: 99287.1.peg.2829
   MetaNetX MNXR68294

10. AMP nucleosidase (AMPN), EC 3.2.2.4
   AMP + H2O -> Adenine + alpha-D-Ribose 5-phosphate  (cytosol)
   Genes: 99287.1.peg.1936
   MetaNetX MNXR68363

11. Purine-Nucleoside Phosphorylase (Adenosine) (PUNP1), EC 2.4.2.1
   Adenosine + phosphate <-> Adenine + alpha-D-Ribose 1-phosphate  (cytosol)
   Genes: 99287.1.peg.4395
   Rhea 27645; KEGG R01561; MetaNetX MNXR103343

12. Purine-Nucleoside Phosphorylase (Xanthosine) (PUNP7), EC 2.4.2.-, 2.4.2.1
   phosphate + xanthosine <-> alpha-D-Ribose 1-phosphate + Xanthine  (cytosol)
   Genes: 99287.1.peg.4395
   Rhea 27641; KEGG R02297; MetaNetX MNXR103349

13. Ap4A hydrolase (AP4AH), EC 3.6.1.41
   P(1),P(4)-bis(5-adenosyl) tetraphosphate(4-) + H2O -> 2 ADP + 2 H+  (cytosol)
   Genes: 99287.1.peg.87
   MetaNetX MNXR734

14. 3, 5-Bisphosphate Nucleotidase (BPNT), EC 3.1.3.7, 3.1.3.97
   H2O + adenosine 3,5-bismonophosphate(4-) -> AMP + phosphate  (cytosol)
   Genes: 99287.1.peg.4238
   Rhea 10043; KEGG R00188; MetaNetX MNXR96321

15. ATPcytidine 5-Phosphotransferase (CYTDK1), EC 2.7.1.213, 2.7.1.48
   ATP + Cytidine -> ADP + CMP + H+  (cytosol)
   Genes: 99287.1.peg.2047
   Rhea 24677; KEGG R00513; MetaNetX MNXR97041

16. cytidine kinase (GTP) (CYTDK2), EC 2.7.1.213, 2.7.1.48
   Cytidine + GTP -> CMP + GDP + H+  (cytosol)
   Genes: 99287.1.peg.2047
   Rhea 28165; KEGG R00517; MetaNetX MNXR97042

17. Cytidylate Kinase (CMP) (CYTK1), EC 2.7.4.14, 2.7.4.25
   ATP + CMP <-> ADP + CDP  (cytosol)
   Genes: 99287.1.peg.945
   Rhea 11603; KEGG R00512; MetaNetX MNXR97047

18. adenylate kinase (CTP) (ADK5)
   AMP + CTP <-> ADP + CDP  (cytosol)
   Genes: 99287.12.521_17.peg

19. Nucleoside-Diphosphate Kinase (ATP:CDP) (NDPK3), EC 2.7.4.6
   ATP + CDP <-> ADP + CTP  (cytosol)
   Genes: 99287.1.peg.2440
   Rhea 25240; KEGG R00570; MetaNetX MNXR101936

20. dCTP deaminase (DCTPD2), EC 3.5.4.13
   CTP + H2O + H+ -> Ammonium + UTP  (cytosol)
   Genes: 99287.1.peg.2046
   MetaNetX MNXR82167

21. CTP Synthase (NH3) (CTPS1), EC 6.3.4.2
   ATP + Ammonium + UTP -> ADP + CTP + 2 H+ + phosphate  (cytosol)
   Genes: 99287.1.peg.2849
   Rhea 16600; KEGG R00571; MetaNetX MNXR96944

22. ribonucleoside-triphosphate reductase (CTP) (RNTR3), EC 1.17.4.2
   CTP + Reduced thioredoxin -> dCTP + H2O + Oxidized thioredoxin  (cytosol)
   Genes: 99287.1.peg.4281
   KEGG R02022; MetaNetX MNXR104076

23. adenylate kinase (dCTP) (ADK8)
   AMP + dCTP <-> ADP + dCDP  (cytosol)
   Genes: 99287.12.521_17.peg

24. Cytidylate Kinase (dCMP) (CYTK2), EC 2.7.4.13, 2.7.4.14, 2.7.4.25
   ATP + dCMP <-> ADP + dCDP  (cytosol)
   Genes: 99287.1.peg.945
   Rhea 25097; KEGG R01665; MetaNetX MNXR97053

25. Nucleoside-Diphosphate Kinase (ATP:dCDP) (NDPK7), EC 2.7.4.6
   ATP + dCDP <-> ADP + dCTP  (cytosol)
   Genes: 99287.1.peg.2440
   Rhea 27681; KEGG R02326; MetaNetX MNXR101939

26. dCTP deaminase (DCTPD), EC 3.5.4.13
   dCTP + H2O + H+ -> dUTP + Ammonium  (cytosol)
   Genes: 99287.1.peg.2046
   Rhea 22683; KEGG R02325; MetaNetX MNXR97201

27. adenylate kinase (dUTP) (ADK11)
   AMP + dUTP <-> ADP + dUDP  (cytosol)
   Genes: 99287.12.521_17.peg

28. Nucleoside-Diphosphate Kinase (ATP:dUDP) (NDPK6), EC 2.7.4.6
   ATP + dUDP <-> ADP + dUTP  (cytosol)
   Genes: 99287.1.peg.2440
   Rhea 28585; KEGG R02331; MetaNetX MNXR101938

29. ATP:dUMP Phosphotransferase (URIDK3), EC 3.2.1.18
   ATP + dUMP <-> ADP + dUDP  (cytosol)
   Genes: 99287.1.peg.216
   MetaNetX MNXR70065

30. UTPcytidine 5-phosphotransferase (CYTDK4), EC 2.7.1.48
   Cytidine + UTP -> CMP + H+ + UDP  (cytosol)
   Genes: 99287.1.peg.2047
   MetaNetX MNXR73672

31. Nucleoside-Diphosphate Kinase (ATP:UDP) (NDPK2), EC 2.7.4.6
   ATP + UDP <-> ADP + UTP  (cytosol)
   Genes: 99287.12.2663_16.peg
   Rhea 25101; KEGG R00156; MetaNetX MNXR101935

32. ribonucleoside-triphosphate reductase (UTP) (RNTR4), EC 1.17.4.2
   Reduced thioredoxin + UTP -> dUTP + H2O + Oxidized thioredoxin  (cytosol)
   Genes: 99287.1.peg.4281
   KEGG R02023; MetaNetX MNXR104079

33. Uridine triphosphate:AMP phosphotransferase (UTPATPT), EC 2.7.4.10
   AMP + UTP <-> ADP + UDP  (cytosol)
   Genes: 99287.12.521_17.peg
   MetaNetX MNXR73615

34. Ribonucleoside-Diphosphate Reductase (CDP) (RNDR3), EC 1.17.4.1
   CDP + Reduced thioredoxin -> dCDP + H2O + Oxidized thioredoxin  (cytosol)
   Genes: (99287.1.peg.2200 and 99287.1.peg.2201) or (99287.1.peg.2709 and 99287.1.peg.2710 and 99287.1.peg.2711)
   KEGG R02024; MetaNetX MNXR104064

35. Deoxyguanylate Kinase (dGMP:ATP) (DGK1), EC 2.7.4.12, 2.7.4.13, 2.7.4.8
   ATP + dGMP <-> ADP + dGDP  (cytosol)
   Genes: 99287.1.peg.3616
   Rhea 12700; KEGG R02090; MetaNetX MNXR97320

36. adenylate kinase (dGTP) (ADK9)
   AMP + dGTP <-> ADP + dGDP  (cytosol)
   Genes: 99287.12.521_17.peg

37. Nucleoside-Diphosphate Kinase (ATP:dGDP) (NDPK5), EC 2.7.4.6
   ATP + dGDP <-> ADP + dGTP  (cytosol)
   Genes: 99287.1.peg.2440
   Rhea 27693; KEGG R01857; MetaNetX MNXR96118

38. Nucleoside triphosphate tripolyhydrolase (NTPTP1), EC 3.1.5.1
   dGTP + H2O -> Deoxyguanosine + triphosphate(5-)  (cytosol)
   Genes: 99287.1.peg.206
   MetaNetX MNXR69563

39. adenylate kinase (Inorganic triphosphate) (ADK2), EC 2.7.4.3
   AMP + triphosphate(5-) <-> ADP + Diphosphate  (cytosol)
   Genes: 99287.1.peg.473
   MetaNetX MNXR480

40. Deoxyuridine Kinase (ATP:Deoxyuridine) (DURIK1), EC 2.7.1.145, 2.7.1.21
   ATP + Deoxyuridine -> ADP + dUMP + H+  (cytosol)
   Genes: 99287.1.peg.1694
   Rhea 28209; KEGG R02099; MetaNetX MNXR97817

41. Thymidylate Synthase (TMDS), EC 2.1.1.45
   dUMP + 5,10-Methylenetetrahydrofolate -> 7,8-Dihydrofolate + dTMP  (cytosol)
   Genes: 99287.12.3176_20.peg
   KEGG R02101; MetaNetX MNXR104889

42. DTMP Kinase (DTMPK), EC 2.7.4.12, 2.7.4.13, 2.7.4.9
   ATP + dTMP -> ADP + dTDP  (cytosol)
   Genes: 99287.1.peg.1161
   Rhea 13520; KEGG R02094; MetaNetX MNXR97804

43. adenylate kinase (dTTP) (ADK10)
   AMP + dTTP <-> ADP + dTDP  (cytosol)
   Genes: 99287.12.521_17.peg

44. Nucleoside-Diphosphate Kinase (ATP:dTDP) (NDPK4), EC 2.7.4.6
   ATP + dTDP <-> ADP + dTTP  (cytosol)
   Genes: 99287.1.peg.2440
   Rhea 27685; KEGG R02093; MetaNetX MNXR101937

45. Deoxyuridine Phosphorylase (DURIPP), EC 2.4.2.1, 2.4.2.2, 2.4.2.3, 2.4.2.4
   Deoxyuridine + phosphate <-> 2-Deoxy-D-ribose 1-phosphate + uracil  (cytosol)
   Genes: 99287.1.peg.4395
   Rhea 22827; KEGG R02484; MetaNetX MNXR97818

46. guanosine-5-triphosphate,3-diphosphate diphosphatase (GTPDPDP), EC 3.6.1.40
   Guanosine 3-diphosphate 5-triphosphate + H2O -> H+ + phosphate + Guanosine 3,5-bis(diphosphate)  (cytosol)
   Genes: 99287.1.peg.3778
   MetaNetX MNXR69191

47. guanosine-3,5-bis(diphosphate) 3-diphosphatase (PPGPPDP), EC 3.1.7.2
   H2O + Guanosine 3,5-bis(diphosphate) -> GDP + Diphosphate  (cytosol)
   Genes: 99287.1.peg.2853 or 99287.1.peg.3618
   MetaNetX MNXR69771

48. Inosine hydrolase (INSH), EC 3.2.2.8
   H2O + Inosine -> Hypoxanthine + D-ribose  (cytosol)
   Genes: 99287.1.peg.52
   MetaNetX MNXR69281

49. Nucleoside-Diphosphate Kinase (ATP:GDP) (NDPK1), EC 2.7.4.6
   ATP + GDP <-> ADP + GTP  (cytosol)
   Genes: 99287.1.peg.2440
   Rhea 27689; KEGG R00330; MetaNetX MNXR96119

50. 5-Nucleotidase (dAMP) (NTD6), EC 3.1.3.5, 3.1.3.89
   dAMP(2-) + H2O -> 2-deoxyadenosine + phosphate  (cytosol)
   Genes: 99287.1.peg.34 or 99287.1.peg.3958 or 99287.1.peg.479
   Rhea 29374; KEGG R02088; MetaNetX MNXR102036

51. Deoxyadenosine Deaminase (DADA), EC 3.5.4.4
   2-deoxyadenosine + H2O + H+ -> Deoxyinosine + Ammonium  (cytosol)
   Genes: 99287.1.peg.1417
   Rhea 28193; KEGG R02556; MetaNetX MNXR97076

52. 5-Nucleotidase (AMP) (NTD7), EC 3.1.3.5
   AMP + H2O -> Adenosine + phosphate  (cytosol)
   Genes: 99287.1.peg.34 or 99287.1.peg.3958 or 99287.1.peg.479
   Rhea 29378; KEGG R00183; MetaNetX MNXR102037

53. 5-Nucleotidase (dGMP) (NTD8), EC 3.1.3.5, 3.1.3.89
   dGMP + H2O -> Deoxyguanosine + phosphate  (cytosol)
   Genes: 99287.1.peg.34 or 99287.1.peg.3958 or 99287.1.peg.479
   Rhea 29382; KEGG R01968; MetaNetX MNXR102038

54. Ribonucleoside-Diphosphate Reductase (ADP) (RNDR1), EC 1.17.4.1
   ADP + Reduced thioredoxin -> dADP + H2O + Oxidized thioredoxin  (cytosol)
   Genes: (99287.1.peg.2200 and 99287.1.peg.2201) or (99287.1.peg.2709 and 99287.1.peg.2710 and 99287.1.peg.2711)
   KEGG R02017; MetaNetX MNXR104060

55. adenylate kinase (dATP) (ADK7)
   AMP + dATP <-> ADP + dADP  (cytosol)
   Genes: 99287.12.521_17.peg

56. guanylate kinase (GMPdATP) (GK2), EC 2.7.4.8
   dATP + GMP <-> dADP + GDP  (cytosol)
   Genes: 99287.1.peg.3616
   MetaNetX MNXR69139

57. Nucleoside-Diphosphate Kinase (ATP:dADP) (NDPK8), EC 2.7.4.6
   ATP + dADP <-> ADP + dATP  (cytosol)
   Genes: 99287.1.peg.2440
   Rhea 27677; KEGG R01137; MetaNetX MNXR101940

58. ATP:AMP Phosphotransferase Ec:2.7.4.11 (r0345)
   ATP + dAMP(2-) <-> ADP + dADP  (cytosol)
   Genes: 99287.1.peg.473
   MetaNetX MNXR68634

59. Ribonucleoside-Diphosphate Reductase (GDP) (RNDR2), EC 1.17.4.1
   GDP + Reduced thioredoxin -> dGDP + H2O + Oxidized thioredoxin  (cytosol)
   Genes: (99287.1.peg.2200 and 99287.1.peg.2201) or (99287.1.peg.2709 and 99287.1.peg.2710 and 99287.1.peg.2711)
   KEGG R02019; MetaNetX MNXR104062

60. Ribonucleoside-Diphosphate Reductase (UDP) (RNDR4), EC 1.17.4.1
   Reduced thioredoxin + UDP -> dUDP + H2O + Oxidized thioredoxin  (cytosol)
   Genes: (99287.1.peg.2200 and 99287.1.peg.2201) or (99287.1.peg.2709 and 99287.1.peg.2710 and 99287.1.peg.2711)
   KEGG R02018; MetaNetX MNXR104066

61. ribonucleoside-triphosphate reductase (ATP) (RNTR1), EC 1.17.4.2
   ATP + Reduced thioredoxin -> dATP + H2O + Oxidized thioredoxin  (cytosol)
   Genes: 99287.1.peg.4281
   KEGG R02014; MetaNetX MNXR104070

62. ribonucleoside-triphosphate reductase (GTP) (RNTR2), EC 1.17.4.2
   GTP + Reduced thioredoxin -> dGTP + H2O + Oxidized thioredoxin  (cytosol)
   Genes: 99287.1.peg.4281
   KEGG R02020; MetaNetX MNXR104073

63. Sulfate Adenylyltransferase (SADT), EC 2.7.7.4
   ATP + H+ + sulfate -> 5-adenylyl sulfate(2-) + Diphosphate  (cytosol)
   Genes: 99287.12.3088_9.peg or 99287.12.3089_10.peg
   KEGG R00529; MetaNetX MNXR104240

64. Adenylyl-Sulfate Kinase (ADSK), EC 2.7.1.25
   5-adenylyl sulfate(2-) + ATP -> ADP + H+ + Phosphoadenosine phosphosulfate  (cytosol)
   Genes: 99287.12.3087.peg
   Rhea 24155; KEGG R00509; MetaNetX MNXR95159

65. Thymidine Kinase (ATP:Thymidine) (TMDK1), EC 2.7.1.145, 2.7.1.21
   ATP + Thymidine -> ADP + dTMP + H+  (cytosol)
   Genes: 99287.1.peg.1694
   KEGG R01567; MetaNetX MNXR104885

66. UMP Kinase (UMPK), EC 2.7.4.14, 2.7.4.22, 2.7.4.4
   ATP + UMP <-> ADP + UDP  (cytosol)
   Genes: 99287.1.peg.216
   KEGG R00158; MetaNetX MNXR105118

67. Adenylosuccinate Synthase (ADSS), EC 6.3.4.4
   L-aspartate + GTP + IMP -> N6-(1,2-Dicarboxyethyl)-AMP + GDP + 2 H+ + phosphate  (cytosol)
   Genes: 99287.12.4590.peg
   Rhea 15756; KEGG R01135; MetaNetX MNXR95495

68. ITPcytidine 5-phosphotransferase (CYTDK3), EC 2.7.4.14
   Cytidine + ITP(3-) -> CMP + H+ + IDP(3-)  (cytosol)
   Genes: 99287.1.peg.945
   MetaNetX MNXR73711

69. Nucleoside-Diphosphate Kinase (ATP:IDP) (NDPK9), EC 2.7.4.6
   ATP + IDP(3-) <-> ADP + ITP(3-)  (cytosol)
   Genes: 99287.1.peg.2440
   Rhea 30350; KEGG R00722; MetaNetX MNXR101941

70. Guanylate Kinase (GMP:ATP) (GK1), EC 2.7.4.8
   ATP + GMP <-> ADP + GDP  (cytosol)
   Genes: 99287.1.peg.3616
   Rhea 20783; KEGG R00332; MetaNetX MNXR100144

71. GMP Reductase (GMPR), EC 1.7.1.7
   GMP + 2 H+ + NADPH -> IMP + NADP+ + Ammonium  (cytosol)
   Genes: 99287.12.150.peg
   Rhea 17188; KEGG R01134; MetaNetX MNXR100382

72. IMP Dehydrogenase (IMPD), EC 1.1.1.205
   H2O + IMP + NAD+ -> H+ + NADH + Xanthosine 5-phosphate  (cytosol)
   Genes: 99287.12.2646_19.peg
   Rhea 11711; KEGG R01130; MetaNetX MNXR100830

73. GMP Synthase (GMPS2), EC 6.3.5.2
   ATP + L-glutamine + H2O + Xanthosine 5-phosphate -> AMP + L-glutamate + GMP + 2 H+ + Diphosphate  (cytosol)
   Genes: 99287.12.2647_17.peg
   Rhea 11683; KEGG R01231; MetaNetX MNXR100384

74. 5-Nucleotidase (GMP) (NTD9), EC 3.1.3.5
   GMP + H2O -> Guanosine + phosphate  (cytosol)
   Genes: 99287.1.peg.34 or 99287.1.peg.3958 or 99287.1.peg.479
   Rhea 27717; KEGG R01227; MetaNetX MNXR100381

75. Guanosine ribohydrolase (GNNUC), EC 3.2.2.1
   Guanosine + H2O -> Guanine + D-ribose  (cytosol)
   Genes: 99287.1.peg.52
   MetaNetX MNXR69180

76. guanosine kinase (GSNK), EC 2.7.1.73
   ATP + Guanosine -> ADP + GMP + H+  (cytosol)
   Genes: 99287.1.peg.476
   MetaNetX MNXR2817

77. 5-Nucleotidase (XMP) (NTD10), EC 3.1.3.5
   H2O + Xanthosine 5-phosphate -> phosphate + xanthosine  (cytosol)
   Genes: 99287.1.peg.34 or 99287.1.peg.3958 or 99287.1.peg.479
   Rhea 28533; KEGG R02719; MetaNetX MNXR102029

78. Xanthosine hydrolase (XTSNH), EC 3.2.2.8
   H2O + xanthosine -> D-ribose + Xanthine  (cytosol)
   Genes: 99287.1.peg.52
   MetaNetX MNXR70077